Pathway: Sulfur metabolism - Tateyamaria sp. SN6-1
KEGG pathway taty00920
Organism: Tateyamaria sp. SN6-1 (Prokaryotes > Bacteria > Alphaproteobacteria > Tateyamaria)
Derived from the reference map by orthology, which does not show that the pathway is active here.
Only part of this genome's gene assignments is listed here.
Class: Metabolism > Energy metabolism

[Reactions]
- L-Serine => O-Acetyl-L-serine. L-Serine + Acetyl-CoA <=> O-Acetyl-L-serine + CoA (R00586, EC 2.3.1.30). Catalysed by serine O-acetyltransferase: cysE (ACERHN_01410), cysE (ACERHN_17215).
- S,S-Dimethyl-beta-propiothetin <=> Dimethyl sulfide + Acrylic acid (R02574, EC 4.4.1.3). Catalysed by dimethylpropiothetin dethiomethylase: dddP (ACERHN_17025).
- 3'-Phosphoadenylyl sulfate => Adenylyl sulfate. 3'-Phosphoadenylyl sulfate + H2O <=> Adenylyl sulfate + Orthophosphate (R00508, EC 3.1.3.7). Catalysed by 3'(2'), 5'-bisphosphate nucleotidase: cysQ (ACERHN_09415).
- O-Succinyl-L-homoserine + Hydrogen sulfide => Succinate + L-Homocysteine. O-Succinyl-L-homoserine + Hydrogen sulfide <=> L-Homocysteine + Succinate (R01288, EC 2.5.1.-). Catalysed by O-succinylhomoserine sulfhydrylase: metZ (ACERHN_03955).
- Thiosulfate => Sulfite. Thiosulfate + Cyanide ion <=> Sulfite + Thiocyanate (R01931, EC 2.8.1.1). Catalysed by thiosulfate/3-mercaptopyruvate sulfurtransferase: sseA (ACERHN_08300).

[Modules complete in this genome]
- Cysteine biosynthesis, serine => cysteine (M00021)
